1280954.3 (emmamglass/ProbioticsAndWomensHealth): Xylene degradation
Organism: Hyphomonas polymorpha PS728
11 reactions and 9 genes.
The model file names no subsystems; reactions are grouped by the subsystem or pathway that their identifiers have in BiGG, VMH, KEGG or MetaCyc, so a group may be only a fragment of its pathway.
Identifiers like spyg:YGS_C1P1365 are KEGG genes, often of other species, which seem to stand in for this genome's matching genes.

1. 4-Methylbenzyl alcohol:NAD+ oxidoreductase, EC 1.1.1.90
   4-Tolylcarbinol + NAD <=> p-Tolualdehyde + NADH + H+  (cytosol)
   Genes: spyg:YGS_C1P1365 or hne:HNE_2119

2. rxn03650, EC 1.1.1.90
   2-Methylbenzyl alcohol + NAD <=> o-Tolualdehyde + NADH + H+  (cytosol)
   Genes: spyg:YGS_C1P1365 or hne:HNE_2119

3. Benzyl alcohol dehydrogenase, EC 1.1.1.90
   3-methylbenzylalcohol + NAD <=> m-Tolualdehyde + NADH + H+  (cytosol)
   Genes: spyg:YGS_C1P1365 or hne:HNE_2119

4. rxn03603, EC 1.14.12.-
   Toluate + NADPH + O2 + H+ => 4-Methylcyclohexa-3,5-diene-1,2-cis-diol-1-carboxylic acid + NADP  (cytosol)
   Genes: hoh:Hoch_5279

5. rxn03728, EC 1.14.12.-
   o-Toluate + NADH + O2 + H+ => 1,2-Dihydroxy-6-methylcyclohexa-3,5-dienecarboxylate + NAD  (cytosol)
   Genes: hoh:Hoch_5279

6. benzoate 1,2-dioxygenase, EC 1.14.12.-
   NADH + O2 + H+ + Toluate => 4-Methylcyclohexa-3,5-diene-1,2-cis-diol-1-carboxylic acid + NAD  (cytosol)
   Genes: hoh:Hoch_5279

7. benzoate 1,2-dioxygenase, EC 1.14.12.-
   m-toluate + NADH + O2 + H+ => 1,2-Dihydroxy-3-methylcyclohexa-3,5-dienecarboxylate + NAD  (cytosol)
   Genes: hoh:Hoch_5279

8. rxn03561, EC 1.13.11.-, 1.14.12.-, 1.14.12.25
   p-Cumate + NADH + O2 + H+ => cis-2,3-Dihydroxy-2,3-dihydro-p-cumate + NAD  (cytosol)
   Genes: pfib:PI93_021400 or pfib:PI93_021405

9. rxn03562, EC 1.13.11.-
   2,3-Dihydroxy-p-cumate + O2 => 2-Hydroxy-3-carboxy-6-oxo-7-methylocta-2,4-dienoate + H+  (cytosol)
   Genes: sphd:HY78_16805 or ppf:Pput_2896

10. 4-Methylcatechol:oxygen 2,3-oxidoreductase(decyclizing), EC 1.13.11.2
   4-Methylcatechol + O2 => 2-Hydroxy-5-methyl-cis,cis-muconic semialdehyde + H+  (cytosol)
   Genes: fam:OYT1_ch0909 or miz:BAB75_22750

11. 3-Methylcatechol:oxygen 2,3-oxidoreductase(decyclizing), EC 1.13.11.2
   O2 + 3-Methylcatechol => 2-Hydroxy-6-oxo-hept-2,4-dienoate + H+  (cytosol)
   Genes: fam:OYT1_ch0909 or miz:BAB75_22750

Genes: spyg:YGS_C1P1365, hne:HNE_2119, hoh:Hoch_5279, pfib:PI93_021400, pfib:PI93_021405, sphd:HY78_16805, ppf:Pput_2896, fam:OYT1_ch0909, miz:BAB75_22750